SRR9205562.asm1 (Gibbons-Lab/2021_microbiome_course_data): Aromatic Compounds Degradation, B Ketoadipate pathway
Organism: an organism or community that the file does not name
5 reactions.
The model file names no subsystems; reactions are grouped by the subsystem or pathway that their identifiers have in BiGG, VMH, KEGG or MetaCyc, so a group may be only a fragment of its pathway.

1. Dehydroshikimate dehydratase, EC 4.2.1.118
   3-Dehydroshikimate => 3,4-Dihydroxybenzoate + H2O  (cytosol)

2. Protocatechuate 3 4 dioxygenase, EC 1.13.11.3
   3,4-Dihydroxybenzoate + O2 => Cis,cis-Butadiene-1,2,4-tricarboxylate + 2 H+  (cytosol)

3. 3 carboxy cis cis muconate cycloisomerase, EC 5.5.1.2
   Cis,cis-Butadiene-1,2,4-tricarboxylate + H+ => 4-Carboxymuconolactone  (cytosol)

4. 3-oxoadipate enol-lactone hydrolase, EC 3.1.1.24
   5-Oxo-4,5-dihydrofuran-2-acetate + H2O => 3-Oxoadipate + H+  (cytosol)

5. 3-oxoadipate CoA-transferase, EC 2.8.3.6
   3-Oxoadipate + Succinyl-CoA => 3-Oxoadipyl-CoA + Succinate  (cytosol)